bin1 (pavan-kumar-s/community_modelling): THIAZOLE-SYN-GS1
Organism: an organism or community that the file does not name
7 reactions and 7 genes.

1. 1-Deoxy-D-xylulose-5-phosphate pyruvate-lyase (carboxylating) (rxn03909_c0), EC 2.2.1.7, 4.1.3.37
   H+ + Pyruvate + Glyceraldehyde3-phosphate → CO2 + 1-deoxy-D-xylulose5-phosphate  (cytosol)
   Genes: NODE_3_152379_150526

2. thiazole synthase (rxn27289_c0), EC 2.8.1.10
   1-deoxy-D-xylulose5-phosphate + Iminoglycine + C-terminal Gly-NH-CH(2)-C(O)SH residue → 2 H2O + (2R,5Z)-4-methyl-5-[2-(phosphonatooxy)ethylidene]-2,5-dihydro-1,3-thiazole-2-carboxylate + C-terminal Gly-Gly residue  (cytosol)
   Genes: NODE_48_15375_16127

3. 2-(2-carboxy-4-methylthiazol-5-yl)ethyl phosphate isomerase (rxn16823_c0), EC 5.3.99.10
   (2R,5Z)-4-methyl-5-[2-(phosphonatooxy)ethylidene]-2,5-dihydro-1,3-thiazole-2-carboxylate → 2-(2-Carboxy-4-methylthiazol-5-yl)ethyl phosphate  (cytosol)

4. ATP:[ThiS] adenylyltransferase (rxn25839_c0), EC 2.7.7.73
   ATP + C-terminal Gly-Gly residue → PPi + Adenylated-ThiS-Proteins  (cytosol)
   Genes: NODE_48_14434_15186

5. RXN-9788 (rxn25838_c0), EC 2.8.1.7
   2 Reducedferredoxin + a ThiI persulfide + Adenylated-ThiS-Proteins → AMP + 2 Oxidizedferredoxin + a [ThiI sulfur-carrier protein]-L-cysteine + C-terminal Gly-NH-CH(2)-C(O)SH residue  (cytosol)
   Genes: NODE_1_1498506_1497289 or NODE_17_106165_104954 or NODE_2_215981_217168

6. RXN-9787 (rxn25837_c0), EC 2.8.1.7
   L-Cysteine + a [ThiI sulfur-carrier protein]-L-cysteine → L-Alanine + a ThiI persulfide  (cytosol)
   Genes: NODE_1_1498506_1497289 or NODE_17_106165_104954 or NODE_2_215981_217168

7. 2-iminoacetate synthase (rxn90017_c0), EC 4.1.99.19
   NADPH + S-Adenosyl-L-methionine + L-Tyrosine → H+ + NADP + L-Methionine + 5'-Deoxyadenosine + p-Cresol + Iminoglycine  (cytosol)
   Genes: NODE_48_16142_17269